filtered-Reactions.tbl (DriesClose/Validation-PaRMMoSaHN): methylerythritol phosphate pathway I
Organism: an organism or community that the file does not name
3 reactions and 4 genes.

1. Isopentenyl-diphosphate delta3-delta2-isomerase (rxn00830_c0), EC 5.3.3.2
   Isopentenyldiphosphate <=> DMAPP  (cytosol)
   Genes: KDHFCO_02235

2. 1-Deoxy-D-xylulose-5-phosphate pyruvate-lyase (carboxylating) (rxn03909_c0), EC 2.2.1.7, 4.1.3.37
   H+ + Pyruvate + Glyceraldehyde3-phosphate => CO2 + 1-deoxy-D-xylulose5-phosphate  (cytosol)
   Genes: KDHFCO_03955 or KDHFCO_05335 or KDHFCO_05340

3. Isopentenyl phosphate isomerase (rxn13773_c0), EC 5.3.3.2
   Isopentenyl phosphate <=> DMAP  (cytosol)
   Genes: KDHFCO_02235